A KEGG organism pathway
Organism: Paenibacillus sp. YPG26 (Prokaryotes > Bacteria > Bacilli > Paenibacillus)
Genes are placed on KEGG's reference pathway by orthology. The organism may not use every step.
Only part of this genome's gene assignments is listed here.

Reaction sequence 1:
1) L-Serine => O-Acetyl-L-serine. L-Serine + Acetyl-CoA <=> O-Acetyl-L-serine + CoA (R00586, EC 2.3.1.30). Catalysed by serine O-acetyltransferase: cysE (LDO05_16210).
2) O-Acetyl-L-serine + Hydrogen sulfide => L-Cysteine. O-Acetyl-L-serine + Hydrogen sulfide <=> L-Cysteine + Acetate (R00897, EC 2.5.1.47). Catalysed by cysteine synthase: cysK (LDO05_00320), cysK (LDO05_03165), cysK (LDO05_04270).

Further reactions:
* Sulfate <=> Adenylyl sulfate. ATP + Sulfate <=> Diphosphate + Adenylyl sulfate (R00529, EC 2.7.7.4). Catalysed by sulfate adenylyltransferase: sat (LDO05_15910).
* Sulfite <=> Hydrogen sulfide. Hydrogen sulfide + 3 NADP+ + 3 H2O <=> Sulfite + 3 NADPH + 3 H+ (R00858, EC 1.8.1.2). Catalysed by sulfite reductase (NADPH) hemoprotein beta-component: cysI (LDO05_10410).
* L-Homoserine => O-Succinyl-L-homoserine. Succinyl-CoA + L-Homoserine <=> CoA + O-Succinyl-L-homoserine (R01777, EC 2.3.1.46). Catalysed by homoserine O-succinyltransferase/O-acetyltransferase: metA (LDO05_14250).

Other genes on the map:
* cysT (LDO05_02510): sulfate/thiosulfate transport system permease protein [K02046]
* LDO05_18300: aliphatic sulfonate ABC transporter substrate-binding protein [K15553]

The pathway described above: Sulfur metabolism - Paenibacillus sp. YPG26
KEGG pathway payg00920
Class: Metabolism > Energy metabolism

Modules complete in this genome:
* Cysteine biosynthesis, serine => cysteine (M00021)
